Nucleotide Metabolism in Lactonifactor longoviformis DSM 17459
Subsystem of EMBL GEMs Lactonifactor longoviformis DSM 17459, a genome-scale metabolic model of Lactonifactor longoviformis DSM 17459. It holds 3 reactions and 3 genes.
The model file names no subsystems; reactions are grouped by the subsystem or pathway that their identifiers have in BiGG, VMH, KEGG or MetaCyc, so a group may be only a fragment of its pathway.

1. Adenylate kinase (Inorganic triphosphate) (ADK2), EC 2.7.4.3
   AMP + Inorganic triphosphate <=> ADP + Diphosphate  (cytosol)
   Genes: WP_072849209.1

2. CTP synthase  NH3 (CTPS1), EC 6.3.4.2
   ATP + Ammonium + UTP => ADP + CTP + 2 H+ + Phosphate  (cytosol)
   Genes: WP_072854099.1

3. 5-Methylcytosine aminohydrolase (MCSNAH), EC 3.5.4.1
   H+ + H2O + 5-Methylcytosine <=> Ammonium + Thymine  (cytosol)
   Genes: WP_072854489.1